Path2Models BMID000000141204: One carbon pool by folate
Organism: Staphylococcus epidermidis (strain ATCC 35984 / RP62A)
28 reactions and 26 genes.
The model assigns no subsystems; reactions are grouped by the KEGG pathway of their KEGG reaction, so a group may be only a fragment of its pathway. Arrows are two-way because the pipeline did not curate directions.

- (6R)-5,10-methylenetetrahydrofolate + dUMP <=> dTMP + dihydrofolate(2-) in the intracellular. 5,10-Methylenetetrahydrofolate:dUMP C-methyltransferase (EC 2.1.1.45), encoded by SERP1003 or SERP1582 or MetaCyc_GJJB_1029_MONOMER or MetaCyc_GJJB_1646_MONOMER.
- H(+) + NADH(2-) + dihydrofolate(2-) <=> (6S)-5,6,7,8-tetrahydrofolate + NAD(+) in the intracellular. 5,6,7,8-tetrahydrofolate:NAD+ oxidoreductase (EC 1.5.1.3), encoded by SERP1002 or SERP1581.
- H(+) + NADH(2-) + folate <=> dihydrofolate(2-) + NAD(+) in the intracellular. dihydrofolate:NAD+ oxidoreductase (EC 1.5.1.3), encoded by SERP1002 or SERP1581.
- H(+) + dihydrofolate(2-) + NADPH <=> NADP(+) + (6S)-5,6,7,8-tetrahydrofolate in the intracellular. 5,6,7,8-tetrahydrofolate:NADP+ oxidoreductase (EC 1.5.1.3), encoded by SERP1002 or SERP1581 or MetaCyc_GJJB_1028_MONOMER or MetaCyc_GJJB_1645_MONOMER.
- H(+) + NADPH + folate <=> dihydrofolate(2-) + NADP(+) in the intracellular. dihydrofolate:NADP+ oxidoreductase (EC 1.5.1.3), encoded by SERP1002 or SERP1581.
- (6R)-5,10-methylenetetrahydrofolate + NADP(+) <=> (6R)-5,10-methenyltetrahydrofolate + NADPH in the intracellular. 5,10-methylenetetrahydrofolate:NADP+ oxidoreductase (EC 1.5.1.5), encoded by SERP0648 or MetaCyc_GJJB_673_MONOMER.
- H2O + N(1)-(5-phospho-D-ribosyl)glycinamide(1-) + (6R)-5,10-methenyltetrahydrofolate <=> 2 H(+) + N(2)-formyl-N(1)-(5-phospho-D-ribosyl)glycinamide(2-) + (6S)-5,6,7,8-tetrahydrofolate in the intracellular. R04326 (EC 2.1.2.2), encoded by SERP0657.
- H(+) + N(2)-formyl-N(1)-(5-phospho-D-ribosyl)glycinamide(2-) + (6S)-5,6,7,8-tetrahydrofolate <=> 10-formyltetrahydrofolate(2-) + N(1)-(5-phospho-D-ribosyl)glycinamide(1-) in the intracellular. 10-Formyltetrahydrofolate:5'-phosphoribosylglycinamide formyltransferase (EC 2.1.2.2), encoded by SERP0657 or SERP0658 or SERP1295 or MetaCyc_GJJB_682_MONOMER.
- 10-formyltetrahydrofolate(2-) + 5-amino-1-(5-phospho-D-ribosyl)imidazole-4-carboxamide(2-) <=> 5-formamido-1-(5-phospho-D-ribosyl)imidazole-4-carboxamide(2-) + (6S)-5,6,7,8-tetrahydrofolate in the intracellular. 10-Formyltetrahydrofolate:5'-phosphoribosyl-5-amino-4-imidazolecarboxamide formyltransferase (EC 2.1.2.3), encoded by SERP0658 or SERP0657 or SERP1295 or MetaCyc_GJJB_683_MONOMER.
- (6R)-5,10-methylenetetrahydrofolate + H2O + glycine <=> L-serine + (6S)-5,6,7,8-tetrahydrofolate in the intracellular. 5,10-Methylenetetrahydrofolate:glycine hydroxymethyltransferase (EC 2.1.2.1), encoded by SERP1719 or SERP1102 or MetaCyc_GJJB_1788_MONOMER.
- NH4(+) + dihydrolipoylprotein + (6R)-5,10-methylenetetrahydrofolate <=> (6S)-5,6,7,8-tetrahydrofolate + S(8)-aminomethyldihydrolipoylprotein in the intracellular. S-aminomethyldihydrolipoylprotein:(6S)-tetrahydrofolate aminomethyltransferase (ammonia-forming) (EC 2.1.2.10), encoded by SERP1102 or SERP1719.
- (6S)-5,6,7,8-tetrahydrofolate + N-formylmethionyl-tRNA(fMet) <=> 10-formyltetrahydrofolate(2-) + Met-tRNA(Met) in the intracellular. 10-Formyltetrahydrofolate:L-methionyl-tRNA N-formyltransferase (EC 2.1.2.9), encoded by SERP0782.
- H2O + (6R)-5,10-methenyltetrahydrofolate <=> H(+) + 10-formyltetrahydrofolate(2-) in the intracellular. 5,10-Methenyltetrahydrofolate 5-hydrolase (decyclizing) (EC 3.5.4.9, 6.3.4.3), encoded by SERP0648 or MetaCyc_GJJB_673_MONOMER.
- ATP + formate + (6S)-5,6,7,8-tetrahydrofolate <=> 10-formyltetrahydrofolate(2-) + ADP + phosphate in the intracellular. Formate:tetrahydrofolate ligase (ADP-forming) (EC 3.5.4.9, 6.3.4.3), encoded by SERP1295 or SERP0657 or SERP0658 or MetaCyc_GJJB_1322_MONOMER.
- H2O + 10-formyltetrahydrofolate(2-) <=> H(+) + formate + (6S)-5,6,7,8-tetrahydrofolate in the intracellular. 10-Formyltetrahydrofolate amidohydrolase (EC 3.5.1.10), no gene assigned.
- 2 H(+) + 2 NADH(2-) + folate <=> (6S)-5,6,7,8-tetrahydrofolate + 2 NAD(+) in the intracellular. 5,6,7,8-tetrahydrofolate:NAD+ oxidoreductase (EC 1.5.1.3), encoded by SERP1002 or SERP1581.
- (6R)-5,10-methylenetetrahydrofolate + NAD(+) <=> NADH(2-) + (6R)-5,10-methenyltetrahydrofolate in the intracellular. 5,10-methylenetetrahydrofolate:NAD+ oxidoreductase (EC 1.5.1.15, 1.5.1.5), encoded by SERP0648 or MetaCyc_GJJB_673_MONOMER.
- H(+) + ATP + 5-Formyltetrahydrofolate <=> H(+) + (6R)-5,10-methenyltetrahydrofolate + ADP + phosphate in the intracellular. 5-Formyltetrahydrofolate cyclo-ligase (ADP-forming) (EC 6.3.3.2), encoded by SERP1115.
- H2O + (6R)-5,10-methenyltetrahydrofolate <=> H(+) + 5-Formyltetrahydrofolate in the intracellular. S-Aminomethyldihydrolipoylprotein:(6S)-tetrahydrofolate aminomethyltransferase (ammonia-forming) (EC 2.1.2.10), encoded by SERP1102.
- 2 H(+) + 5-formimidoyltetrahydrofolate(2-) <=> NH4(+) + (6R)-5,10-methenyltetrahydrofolate in the intracellular. 5-Formiminotetrahydrofolate ammonia-lyase (cyclizing) (EC 4.3.1.4), no gene assigned.
- H(+) + NADH(2-) + (6R)-5,10-methylenetetrahydrofolate <=> 5-methyltetrahydrofolate(2-) + NAD(+) in the intracellular. 5-methyltetrahydrofolate:NAD+ oxidoreductase (EC 1.5.1.20), encoded by MetaCyc_GJJB_35_MONOMER.
- L-methionine zwitterion + (6S)-5,6,7,8-tetrahydrofolate <=> homocysteine zwitterion + 5-methyltetrahydrofolate(2-) in the intracellular. 5-Methyltetrahydrofolate:L-homocysteine S-methyltransferase (EC 2.1.1.13, 2.1.1.14), encoded by SERP0034 or SERP0035.
- H(+) + 5-methyltetrahydrofolate(2-) + dimethyl sulfide <=> trimethylsulfonium + (6S)-5,6,7,8-tetrahydrofolate in the intracellular. Trimethylsulfonium:tetrahydrofolate N-methyltransferase (EC 2.1.1.19), no gene assigned.
- 2 H(+) + 2 NADPH + folate <=> 2 NADP(+) + (6S)-5,6,7,8-tetrahydrofolate in the intracellular. 5,6,7,8-tetrahydrofolate:NADP+ oxidoreductase (EC 1.5.1.3), encoded by SERP1002 or SERP1581.
- L-glutamate + 5-formimidoyltetrahydrofolate(2-) <=> N-formimidoyl-L-glutamate(1-) + (6S)-5,6,7,8-tetrahydrofolate in the intracellular. 5-Formiminotetrahydrofolate:L-glutamate N-formiminotransferase (EC 2.1.2.5, 4.3.1.4), encoded by SERP1919.
- D-alanine zwitterion + (6R)-5,10-methylenetetrahydrofolate + H2O <=> 2-methylserine zwitterion + (6S)-5,6,7,8-tetrahydrofolate in the intracellular. 5,10-Methylenetetrahydrofolate:D-alanine 2-hydroxymethyltransferase (EC 2.1.2.7), encoded by SERP1102 or SERP1719.
- glycine + 5-formimidoyltetrahydrofolate(2-) <=> N-formimidoylglycine zwitterion + (6S)-5,6,7,8-tetrahydrofolate in the intracellular. 5-Formiminotetrahydrofolate:glycine N-formiminotransferase (EC 2.1.2.4), encoded by MetaCyc_GJJB_2133_MONOMER.
- 2 H(+) + 2 reduced ferredoxin + (6R)-5,10-methylenetetrahydrofolate <=> 2 oxidized ferredoxin + 5-methyltetrahydrofolate(2-) in the intracellular. 5-methyltetrahydrofolate:ferredoxin oxidoreductase (EC 1.5.7.1), no gene assigned.